One subsystem of KBase model GCF_000009045.1, a genome-scale metabolic model of Bacillus subtilis subsp. subtilis str. 168: 15 reactions and 22 genes.
The model file names no subsystems; reactions are grouped by the subsystem or pathway that their identifiers have in BiGG, VMH, KEGG or MetaCyc, so a group may be only a fragment of its pathway.

1. L-Alanine:glyoxylate aminotransferase, EC 2.6.1.44
   L-Alanine + Glyoxalate <=> Pyruvate + Glycine  (cytosol)
   Genes: pucG

2. L-Alanine:NAD+ oxidoreductase (deaminating), EC 1.4.1.1
   H2O + NAD + L-Alanine <=> NADH + NH3 + Pyruvate + H+  (cytosol)
   Genes: ald

3. (S)-1-pyrroline-5-carboxylate:NAD+ oxidoreductase, EC 1.5.1.12
   2 H2O + NAD + 1-Pyrroline-5-carboxylate <=> NADH + L-Glutamate + H+  (cytosol)
   Genes: rocA and putC

4. L-glutamine:D-fructose-6-phosphate isomerase (deaminating), EC 2.6.1.16
   L-Glutamine + D-fructose-6-phosphate <=> L-Glutamate + D-Glucosamine phosphate  (cytosol)
   Genes: ybcM and glmS

5. L-Glutamate:NAD+ oxidoreductase (deaminating), EC 1.4.1.2, 1.4.1.3, 1.4.1.4
   H2O + NAD + L-Glutamate <=> NADH + NH3 + 2-Oxoglutarate + H+  (cytosol)
   Genes: rocG and gudB

6. 4-Aminobutanoate:2-oxoglutarate aminotransferase, EC 2.6.1.19
   2-Oxoglutarate + GABA <=> L-Glutamate + 4-Oxobutanoate  (cytosol)
   Genes: safA and gabT

7. L-Glutamate:ammonia ligase (ADP-forming), EC 6.3.1.2
   ATP + NH3 + L-Glutamate => ADP + Phosphate + L-Glutamine + H+  (cytosol)
   Genes: glnA

8. L-Glutamine amidohydrolase, EC 3.5.1.2, 3.5.1.38, 6.3.5.4
   H2O + L-Glutamine => NH3 + L-Glutamate  (cytosol)
   Genes: glsA and glsB

9. L-Aspartate:2-oxoglutarate aminotransferase, EC 2.6.1.1
   2-Oxoglutarate + L-Aspartate <=> L-Glutamate + Oxaloacetate  (cytosol)
   Genes: aspB and ydeF

10. L-Glutamate:NADP+ oxidoreductase (transaminating), EC 1.4.1.13
   NADP + 2 L-Glutamate <=> NADPH + 2-Oxoglutarate + L-Glutamine + H+  (cytosol)
   Genes: gltA and gltB

11. L-Asparagine amidohydrolase, EC 3.5.1.1, 3.5.1.38
   H2O + L-Asparagine <=> NH3 + L-Aspartate  (cytosol)
   Genes: ansZ

12. L-Aspartic acid:oxygen oxidoreductase (deaminating), EC 1.4.3.16, 1.4.3.2
   H2O + O2 + L-Aspartate => NH3 + H2O2 + Oxaloacetate  (cytosol)
   Genes: nadB

13. L-Citrulline:L-aspartate ligase (AMP-forming), EC 6.3.4.5
   ATP + L-Aspartate + Citrulline <=> PPi + AMP + 2 H+ + L-Argininosuccinate  (cytosol)
   Genes: argG

14. 2-(Nomega-L-arginino)succinate arginine-lyase (fumarate-forming), EC 4.3.2.1
   L-Argininosuccinate <=> L-Arginine + Fumarate  (cytosol)
   Genes: argH

15. L-Aspartate ammonia-lyase, EC 3.5.1.38, 4.3.1.1
   L-Aspartate <=> NH3 + Fumarate  (cytosol)
   Genes: ansB

Subsystem: Alanine, aspartate and glutamate metabolism